iAF1260 with DNA polymerase gene associations (u003f/transcript2flux): genome-scale metabolic model of Escherichia coli str. K-12 substr. MG1655
File iAF1260_DNApoly.xml in the GitHub repository u003f/transcript2flux.

The model has 2382 reactions, 1972 metabolites and 1269 genes. Metabolites by compartment: cytosol 951, extra_organism 603, periplasm 418.

Subsystems (reactions, genes):
- Transport  Inner Membrane: 307, 232
- Exchange and demand reactions: 304, 0
- Transport  Outer Membrane Porin: 247, 4
- Glycerophospholipid Metabolism: 225, 20
- Alternate Carbon Metabolism: 182, 161
- Cofactor and Prosthetic Group Biosynthesis: 162, 139
- Cell Envelope Biosynthesis: 134, 53
- Nucleotide Salvage Pathway: 131, 67
- Inorganic Ion Transport and Metabolism: 105, 74
- Lipopolysaccharide Biosynthesis  Recycling: 68, 47
- Oxidative Phosphorylation: 52, 94
- Arginine and Proline Metabolism: 44, 39
- Membrane Lipid Metabolism: 42, 15
- Transport  Outer Membrane: 39, 25
- Murein Recycling: 38, 28
- Unassigned: 25, 32
- Purine and Pyrimidine Biosynthesis: 24, 22
- Tyrosine  Tryptophan  and Phenylalanine Metabolism: 22, 24
- GlycolysisGluconeogenesis: 22, 32
- tRNA Charging: 20, 22
- Threonine and Lysine Metabolism: 18, 19
- Valine  Leucine  and Isoleucine Metabolism: 15, 16
- Murein Biosynthesis: 15, 9
- Methionine Metabolism: 14, 14
- Glycine and Serine Metabolism: 14, 15
- Nitrogen Metabolism: 13, 16
- Citric Acid Cycle: 13, 22
- Cysteine Metabolism: 13, 24
- Alanine and Aspartate Metabolism: 10, 11
- Histidine Metabolism: 10, 9
- Pentose Phosphate Pathway: 10, 13
- Pyruvate Metabolism: 9, 36
- Methylglyoxal Metabolism: 8, 8
- Anaplerotic Reactions: 8, 10
- Folate Metabolism: 6, 8
- Glutamate Metabolism: 4, 7
- Glyoxylate Metabolism: 4, 4
- Glutamate metabolism: 2, 4
- tRNA charging: 2, 2
- Reactions with no subsystem: 1, 9

Biomass reaction E coli biomass objective function iAF1260 core with 5981 GAM estimate: 0.000223 10 Formyltetrahydrofolate [cytosol] + 0.000223 2 Octaprenyl 6 hydroxyphenol [cytosol] + 0.5137 L Alanine [cytosol] + 0.000223 S Adenosyl L methionine [cytosol] + 0.2958 L Arginine [cytosol] + 0.2411 L Asparagine [cytosol] + 0.2411 L Aspartate [cytosol] + 59.984 ATP [cytosol] + 0.004737 Calcium [cytosol] + 0.004737 Chloride [cytosol] + 0.000576 Coenzyme A [cytosol] + 0.003158 Co2 [cytosol] + 0.1335 CTP [cytosol] + 0.003158 Cu2 [cytosol] + 0.09158 L Cysteine [cytosol] + 0.02617 dATP [cytosol] + 0.02702 dCTP [cytosol] + 0.02702 dGTP [cytosol] + 0.02617 dTTP [cytosol] + 0.000223 Flavin adenine dinucleotide oxidized [cytosol] + 0.007106 Fe2 [cytosol] + 0.007106 Fe3 [cytosol] + 0.2632 L Glutamine [cytosol] + 0.2632 L Glutamate [cytosol] + 0.6126 Glycine [cytosol] + 0.2151 GTP [cytosol] + 54.462 H2O [cytosol] + 0.09474 L Histidine [cytosol] + 0.2905 L Isoleucine [cytosol] + 0.1776 potassium [cytosol] + 0.4505 L Leucine [cytosol] + 0.3432 L Lysine [cytosol] + 0.1537 L Methionine [cytosol] + 0.007895 magnesium [cytosol] + 0.000223 5 10 Methylenetetrahydrofolate [cytosol] + 0.003158 Mn2 [cytosol] + 0.003158 Molybdate [cytosol] + 0.001831 Nicotinamide adenine dinucleotide [cytosol] + 0.000447 Nicotinamide adenine dinucleotide phosphate [cytosol] + 0.011843 Ammonium [cytosol] + 0.02233 phosphatidylethanolamine dihexadecanoyl n C160 [cytosol] + 0.02632 phosphatidylethanolamine dihexadec 9enoyl n C161 [cytosol] + 0.1759 L Phenylalanine [cytosol] + 0.000223 Protoheme [cytosol] + 0.2211 L Proline [cytosol] + 0.000223 Pyridoxal 5 phosphate [cytosol] + 0.000223 Riboflavin [cytosol] + 0.2158 L Serine [cytosol] + 0.000223 Siroheme [cytosol] + 0.003948 Sulfate [cytosol] + 0.000223 5 6 7 8 Tetrahydrofolate [cytosol] + 0.000223 Thiamine diphosphate [cytosol] + 0.2537 L Threonine [cytosol] + 0.05684 L Tryptophan [cytosol] + 0.1379 L Tyrosine [cytosol] + 5.5e-05 Undecaprenyl diphosphate [cytosol] + 0.1441 UTP [cytosol] + 0.4232 L Valine [cytosol] + 0.003158 Zinc [cytosol] + 0.01945 KDO 2 lipid IV A [extra_organism] + 0.01389 two disacharide linked murein units pentapeptide crosslinked tetrapeptide A2pm D ala middle of chain [periplasm] + 0.04148 phosphatidylethanolamine dihexadecanoyl n C160 [periplasm] + 0.04889 phosphatidylethanolamine dihexadec 9enoyl n C161 [periplasm] => 59.81 ADP [cytosol] + 59.81 H [cytosol] + 59.806 Phosphate [cytosol] + 0.7739 Diphosphate [cytosol]